One subsystem of AGORA2 Escherichia coli 99 1805, a genome-scale metabolic model of Escherichia coli 99 1805, version 2.01: 24 reactions and 37 genes.

reaction | equation | compartment | EC | gene rule | PMID
aconitase (half-reaction A, Citrate hydro-lyase) | Citrate <-> cis-Aconitate + H2O | cytosol | 4.2.1.3 | BC69_RS01055 or (BC69_RS08515 and BC69_RS08515) | -
aconitase (half-reaction B, Isocitrate hydro-lyase) | cis-Aconitate + H2O <-> Isocitrate | cytosol | 4.2.1.3 | BC69_RS01055 or (BC69_RS08515 and BC69_RS08515) | -
isocitrate dehydrogenase NAD irreversible | Isocitrate + NAD+ -> 2-Oxoglutarate + CO2 + NADH | cytosol | - | - | -
2-oxoglutarate dehydrogenase | 2-Oxoglutarate + H+ + Thiamine diphosphate -> 3-Carboxy-1-hydroxypropyl-ThPP + CO2 | cytosol | 1.2.4.2 | 1005436.3.193_13.peg or 1005436.3.821_11.peg or 1005436.3.822_12.peg | -
3-Carboxy-1-hydroxypropyl-ThPP:lipoamide | 3-Carboxy-1-hydroxypropyl-ThPP + lipoamide <-> S-Succinyldihydrolipoamide + Thiamine diphosphate | cytosol | 1.2.4.2 | 1005436.3.193_13.peg or 1005436.3.821_11.peg or 1005436.3.822_12.peg | -
Isocitrate Dehydrogenase (NADP) | Isocitrate + NADP+ -> 2-Oxoglutarate + CO2 + NADPH | cytosol | 1.1.1.42 | 1005436.3.1466_7.peg | -
Isocitrate lyase | Isocitrate -> glyoxylate + Succinate | cytosol | 4.1.3.1 | 1005436.3.4613_41.peg | -
succinate dehydrogenase | FAD + Succinate -> FADH2 + Fumarate | cytosol | - | - | -
fumarate reductase | Fumarate + Menaquinol 8 -> Menaquinone 8 + Succinate | cytosol | 1.3.99.1 | 1005436.3.4781_26.peg or 1005436.3.4782_24.peg | -
succinate dehydrogenase (irreversible) (menaquinone8) | Menaquinone 8 + Succinate -> Fumarate + Menaquinol 8 | cytosol | - | 1005436.3.816_29.peg or 1005436.3.817_33.peg | -
fumarate reductase | 2-Demethylmenaquinol 8 + Fumarate -> 2-Demethylmenaquinone 8 + Succinate | cytosol | 1.3.99.1 | 1005436.3.4781_26.peg or 1005436.3.4782_24.peg | -
succinate dehydrogenase (irreversible) | Ubiquinone-8 + Succinate -> Fumarate + Ubiquinol-8 | cytosol | 1.3.5.2 | 1005436.3.816_29.peg or 1005436.3.817_33.peg | -
fumarate reductase | Fumarate + Ubiquinol-8 -> Ubiquinone-8 + Succinate | cytosol | 1.3.99.1 | - | -
succinyl-CoA synthetase (ADP-forming) | ATP + CoA + Succinate <-> ADP + phosphate + Succinyl-CoA | cytosol | 6.2.1.5 | 1005436.3.823_21.peg or 1005436.3.824_20.peg | -
succinyl-CoA:enzyme N6-(dihydrolipoyl)lysine S-succinyltransferase, irreversible | dihydrolipoamide + Succinyl-CoA -> S-Succinyldihydrolipoamide + CoA | cytosol | - | 1005436.3.193_13.peg or 1005436.3.821_11.peg or 1005436.3.822_12.peg | -
Fumarase | Fumarate + H2O <-> L-malate | cytosol | 4.2.1.2 | 1005436.3.1944_36.peg or 1005436.3.1945_34.peg or 1005436.3.4749_35.peg or 1005436.3.4767_36.peg or 1005436.3.829_37.peg | -
(S)-Malate:FAD oxidoreductase, irreversible | FAD + L-malate -> FADH2 + Oxaloacetate | cytosol | - | BC69_RS13785 or WP_000758066.1 | -
Malate Dehydrogenase | L-malate + NAD+ <-> H+ + NADH + Oxaloacetate | cytosol | 1.1.1.299, 1.1.1.37 | 1005436.3.3741_38.peg or 1005436.3.927_38.peg | -
ITP oxaloacetate carboxy lyase adding ITP phosphoenolpyruvate forming, irreversible | ITP(3-) + Oxaloacetate -> CO2 + IDP(3-) + Phosphoenolpyruvate | cytosol | - | BC69_RS21350 | -
Oxaloacetate synthase, reversible | Citrate + CoA + H+ <-> Acetyl-CoA + H2O + Oxaloacetate | cytosol | 2.3.3.1, 2.3.3.3, 4.1.3.7 | 1005436.3.814.peg | -
phosphoenolpyruvate carboxykinase | ATP + Oxaloacetate -> ADP + CO2 + Phosphoenolpyruvate | cytosol | 4.1.1.49 | BC69_RS19950 | -
malic enzyme (NAD) | L-malate + NAD+ -> CO2 + NADH + Pyruvate | cytosol | 1.1.1.38 | WP_000433455.1 or BC69_RS09345 | -
Citrate Lyase | Citrate -> Acetate + Oxaloacetate | cytosol | 4.1.3.6 | BC69_RS03655 or BC69_RS03650 or BC69_RS03660 | -
succinate dehyrdogenase | FADH2 + Ubiquinone-8 <-> FAD + Ubiquinol-8 | cytosol | 1.3.99.1 | ((BC69_RS04155 or BC69_RS24525) and (BC69_RS04150 or WP_000775540.1 or BC69_RS24530)) or BC69_RS04140 or BC69_RS04145 | -

Subsystem: Citric acid cycle